91892.16 (emmamglass/PATHGENN): Purine metabolism
Organism: Legionella pneumophila subsp. fraseri
75 reactions and 91 genes.
The model file names no subsystems; reactions are grouped by the subsystem or pathway that their identifiers have in BiGG, VMH, KEGG or MetaCyc, so a group may be only a fragment of its pathway.
The model names genes by KEGG entries, such as bana:BARAN1_0251. These are probably homologs, not this organism's own genes.

- AMP + H2O → Adenosine + Phosphate in the cytosol. 5'-Nucleotidase (EC 3.1.3.5), encoded by bana:BARAN1_0251 or lpn:lpg2677 or pcay:FRD00_28655 or mdv:C5Q96_06450 or lph:LPV_1395.
- H2O + H+ + Adenosine ⇌ NH3 + Inosine in the cytosol. Adenosine Deaminase (EC 3.5.4.4), encoded by lpn:lpg0497 or lpn:lpg0580.
- IMP + H2O ⇌ Inosine + Phosphate in the cytosol. 5'-AMP nucleotidase (EC 3.1.3.5, 3.1.3.99), encoded by bana:BARAN1_0251 or lpn:lpg2677 or pcay:FRD00_28655 or mdv:C5Q96_06450 or lph:LPV_1395.
- dAMP + H2O → Deoxyadenosine + Phosphate in the cytosol. 2'-Deoxyadenosine 5'-monophosphate phosphohydrolase (EC 3.1.3.5), encoded by bana:BARAN1_0251 or lpn:lpg2677 or pcay:FRD00_28655 or mdv:C5Q96_06450 or lph:LPV_1395.
- H2O + H+ + Deoxyadenosine ⇌ Deoxyinosine + NH3 in the cytosol. Deoxyadenosine Aminohydrolase (EC 3.5.4.4), encoded by lpn:lpg0497 or lpn:lpg0580.
- Guanine + H2O + H+ → XAN + NH3 in the cytosol. Guanine Deaminase (EC 3.5.4.3), encoded by cml:BN424_3207 or lpc:LPC_1468.
- PRPP + XAN → PPi + H+ + XMP in the cytosol. Xmp:Pyrophosphate Phosphoribosyltransferase (EC 2.4.2.22, 2.4.2.8), encoded by lpo:LPO_1532.
- XMP + H2O → Xanthosine + Phosphate in the cytosol. Xanthosine 5'-Phosphate Phosphohydrolase (EC 3.1.3.5), encoded by bana:BARAN1_0251 or lpn:lpg2677 or pcay:FRD00_28655 or mdv:C5Q96_06450 or lph:LPV_1395.
- ATP + NH3 + XMP → PPi + AMP + 3 H+ + GMP in the cytosol. Gmp Synthetase (EC 6.3.4.1, 6.3.5.2), encoded by ftu:FTT_0909 or lpo:LPO_1761.
- GMP + H2O ⇌ Guanosine + Phosphate in the cytosol. 5'-AMP nucleotidase (EC 3.1.3.5), encoded by bana:BARAN1_0251 or lpn:lpg2677 or pcay:FRD00_28655 or mdv:C5Q96_06450 or lph:LPV_1395.
- H2O + cGMP ⇌ H+ + GMP in the cytosol. Guanosine 3',5'-Cyclic Phosphate 5'-Nucleotidohydrolase, Nucleus (EC 3.1.4.17, 3.1.4.35), encoded by lpf:lpl1916 or lpn:lpg1945.
- ATP + H+ + GMP ⇌ ADP + GDP in the cytosol. Guanylate Kinase (EC 2.7.4.8), encoded by lpf:lpl1987 or poc:NCTC13071_00805.
- H2O + ATP + L-Glutamine + XMP → PPi + AMP + L-Glutamate + 3 H+ + GMP in the cytosol. GMP synthase (EC 6.3.5.2), encoded by ftu:FTT_0909 or lpo:LPO_1761.
- H2O + NAD + IMP ⇌ NADH + H+ + XMP in the cytosol. IMP dehydrogenase (EC 1.1.1.205), encoded by mka:MK1600 or lpn:lpg2843 or lpn:lpg1723.
- Ribose 1-phosphate + XAN → Phosphate + Xanthosine in the cytosol. Xanthosine:Orthophosphate Ribosyltransferase (EC 2.4.2.-, 2.4.2.1), encoded by lpn:lpg1434.
- H2O + ATP → ADP + Phosphate + H+ in the cytosol. 3.6.4.9-RXN (EC 3.6.1.15, 3.6.1.3, 3.6.1.5), encoded by coh:EAV92_14570 or spoa:EQM13_00950 or tvu:AB849_010950 or lpu:LPE509_02235 or xau:Xaut_4589 or salh:HMF8227_00523 or lpp:lpp2745 or saf:SULAZ_1426 or pen:PSEEN1365 or lpu:LPE509_01088 or saci:Sinac_7086 or lpn:lpg0231 or gps:C427_1952 or lpf:lpl1397 or lpa:lpa_01464.
- APS + PPi → Sulfate + ATP in the cytosol. Sulfate Adenylyltransferase (EC 2.7.7.4), encoded by nio:NITINOP_1277 or pmob:HG718_01310 or acry:AC20117_02190 or dex:HWD60_19045 or arb:A9P82_09380.
- ATP + APS ⇌ 3-phosphoadenylylsulfate + ADP + H+ in the cytosol. Adenylylsulfate Kinase (EC 2.7.1.25), encoded by nio:NITINOP_1277 or pmob:HG718_01310 or dex:HWD60_19045.
- ATP + APS → AppppA + Sulfate + H+ in the cytosol. APS:ATP adenylyltransferase (EC 2.7.7.53), encoded by pfi:PFC_04760.
- H2O + AppppA ⇌ 2 ADP in the cytosol. Bis(5'-Nucleosyl)-Tetraphosphatase (Symmetrical) (EC 3.6.1.41), encoded by lpu:LPE509_00086.
- ATP + ADP → Phosphate + H+ + AppppA in the cytosol. ADP:ATP adenylyltransferase (EC 2.7.7.53), encoded by pfi:PFC_04760.
- ATP → cAMP + PPi + H+ in the cytosol. Adenylate Cyclase, Nucleus (EC 4.6.1.1), encoded by bof:FQV39_14950 or lpn:lpg1490 or laj:A0128_13860 or lpo:LPO_1300 or lfs:HFV01_24045 or arp:NIES39_E02730 or sulr:B649_05835 or tmc:LMI_0371 or mic:Mic7113_5472 or oac:Oscil6304_5106 or rhl:LPU83_pLPU83d0820 or lpo:LPO_0754 or oxy:HCG48_24790 or lpo:LPO_1142 or ter:Tery_3412.
- H2O + cAMP → AMP + H+ in the cytosol. Adenosine 3',5'-Phosphate 5'-Nucleotidohydrolase, Nucleus (EC 3.1.4.17, 3.1.4.53), encoded by lpf:lpl1916 or metb:AW729_01355 or lpn:lpg1945.
- GTP → cGMP + PPi + H+ in the cytosol. Guanylate Cyclase, Nucleus (EC 4.6.1.1, 4.6.1.2), encoded by bof:FQV39_14950 or lpn:lpg1490 or laj:A0128_13860 or lpo:LPO_1300 or lfs:HFV01_24045 or arp:NIES39_E02730 or sulr:B649_05835 or tmc:LMI_0371 or mic:Mic7113_5472 or oac:Oscil6304_5106 or rhl:LPU83_pLPU83d0820 or lpo:LPO_0754 or oxy:HCG48_24790 or lpo:LPO_1142 or ter:Tery_3412.
- ATP + H+ + dAMP ⇌ ADP + dADP in the cytosol. Atp:Damp Phosphotransferase (EC 2.7.4.11, 2.7.4.3), encoded by lpf:lpl1362.
- ADP + trdrd ⇌ H2O + dADP + trdox in the cytosol. 2'-Deoxyadenosine 5'-diphosphate:oxidized-thioredoxin (EC 1.17.4.1), encoded by lpo:LPO_1820 or lpn:lpg1774.
- Phosphoenolpyruvate + H+ + dADP ⇌ Pyruvate + dATP in the cytosol. dATP:pyruvate 2-O-phosphotransferase (EC 2.7.1.40), encoded by lpf:lpl0136.
- GDP + Phosphoenolpyruvate + H+ ⇌ Pyruvate + GTP in the cytosol. GTP:pyruvate 2-O-phosphotransferase (EC 2.7.1.40), encoded by lpf:lpl0136.
- Phosphoenolpyruvate + H+ + dGDP ⇌ Pyruvate + dGTP in the cytosol. dATP:pyruvate O2-phosphotransferase (EC 2.7.1.40), encoded by lpf:lpl0136.
- dGTP + H2O ⇌ Triphosphate + Deoxyguanosine + H+ in the cytosol. dGTP triphosphohydrolase (EC 3.1.5.1), encoded by lph:LPV_2150.
- H2O + dGTP → PPi + 2 H+ + dGMP in the cytosol. 2'-Deoxyguanosine 5'-triphosphate diphosphohydrolase (EC 3.6.1.-, 3.6.1.19), encoded by pbq:C3V37_07720 or htq:FRZ44_51300 or cst:CLOST_0588 or lpf:lpl2404.
- dGMP + H2O → Deoxyguanosine + Phosphate in the cytosol. 2'-Deoxyguanosine 5'-monophosphate phosphohydrolase (EC 3.1.3.5), encoded by bana:BARAN1_0251 or lpn:lpg2677 or pcay:FRD00_28655 or mdv:C5Q96_06450 or lph:LPV_1395.
- ATP + H+ + dGMP ⇌ ADP + dGDP in the cytosol. Dgmp Phosphotransferase (EC 2.7.4.12, 2.7.4.8), encoded by lpf:lpl1987 or poc:NCTC13071_00805.
- GDP + trdrd ⇌ H2O + dGDP + trdox in the cytosol. 2'-Deoxyguanosine 5'-diphosphate:oxidized-thioredoxin (EC 1.17.4.1), encoded by lpo:LPO_1820 or lpn:lpg1774.
- ATP + dGDP ⇌ ADP + dGTP in the cytosol. Dgdp Phosphotransferase (EC 2.7.4.6), encoded by lpc:LPC_0969.
- ATP + dADP ⇌ ADP + dATP in the cytosol. Dadp Phosphotransferase (EC 2.7.4.6), encoded by lpc:LPC_0969.
- ATP + AMP + H+ ⇌ 2 ADP in the cytosol. Adenylokinase (EC 2.7.4.3), encoded by lpf:lpl1362.
- Allantoin ⇌ (R)-Allantoin in the cytosol. (S)(+)-Allantoin racemase (EC 5.1.99.3), encoded by lph:LPV_2285.
- ATP + GTP ⇌ Guanosine 5'-triphosphate,3'-diphosphate + AMP + 2 H+ in the cytosol. Gtp Diphosphokinase (EC 2.7.6.5), encoded by lpn:lpg1457 or lph:LPV_2311.
- H2O + Guanosine 5'-triphosphate,3'-diphosphate → Guanosine 3',5'-bis(diphosphate) + Phosphate + H+ in the cytosol. Guanosine-5'-Triphosphate,3'-Diphosphate Pyrophosphatase (EC 3.6.1.11, 3.6.1.40), encoded by cthi:THC_1650 or tid:Thein_0147 or tav:G4V39_10830.
- H2O + Guanosine 3',5'-bis(diphosphate) → PPi + GDP in the cytosol. Guanosine-3',5'-bis(diphosphate) 3'-pyrophosphohydrolase (EC 3.1.7.2), encoded by lph:LPV_2311.
- H2O + L-Glutamine + PRPP → 5-Phosphoribosylamine + PPi + L-Glutamate + H+ in the cytosol. Glutamine Ribosylpyrophosphate 5-Phosphate Amidotransferase (EC 2.4.2.14), encoded by lph:LPV_1935.
- ATP + Glycine + 5-Phosphoribosylamine → ADP + Phosphate + H+ + GAR in the cytosol. Phosphoribosylglycinamide Synthetase (EC 6.3.4.13), encoded by lpp:lpp1645.
- 10-Formyltetrahydrofolate + GAR ⇌ H+ + Tetrahydrofolate + N-Formyl-GAR in the cytosol. Phosphoribosylglycinamide Formyltransferase (EC 2.1.2.2), encoded by lpn:lpg1672.
- 10-Formyltetrahydrofolate + AICAR ⇌ FAICAR + Tetrahydrofolate in the cytosol. 10-Formyltetrahydrofolate:5'-phosphoribosyl-5-amino-4- (EC 2.1.2.3), encoded by lpc:LPC_2883.
- FAICAR → H2O + IMP in the cytosol. IMP 1,2-hydrolase (decyclizing) (EC 2.1.2.3, 3.5.4.10), encoded by lpc:LPC_2883.
- GTP + L-Aspartate + IMP → Adenylosuccinate + Phosphate + GDP + 2 H+ in the cytosol. ADENYLOSUCCINATE-SYNTHASE-RXN (EC 6.3.4.4), encoded by lpf:lpl0526.
- Adenylosuccinate ⇌ AMP + Fumarate in the cytosol. 6-N-(1,2-dicarboxyethyl)AMP AMP-lyase (EC 4.3.2.2), encoded by lpn:lpg0801.
- SAICAR ⇌ Fumarate + AICAR in the cytosol. 6-N-(1,2-Dicarboxyethyl)Amp Amp-Lyase (EC 4.3.2.2), encoded by lpn:lpg0801.
- N-Formyl-GAR + H2O + ATP + L-Glutamine → 5'-Phosphoribosylformylglycinamidine + ADP + Phosphate + L-Glutamate + H+ in the cytosol. Phosphoribosylformylglycinamidine Synthase (EC 6.3.5.3), encoded by hco:LOKO_01542 or taci:TDSAC_1210.
- ATP + 5'-Phosphoribosylformylglycinamidine ⇌ AIR + ADP + Phosphate + H+ in the cytosol. Phosphoribosylformylglycinamidine Cyclo-Ligase (EC 6.3.3.1), encoded by kbs:EPA93_31380 or lpo:LPO_1717.
- ATP + H2CO3 + AIR → 5-phosphoribosyl-5-carboxyaminoimidazole + ADP + Phosphate + 2 H+ in the cytosol. 5-Amino-1-(5-Phospho-D-Ribosyl)Imidazole:Carbon-Dioxide Ligase (Adp-Forming) (EC 6.3.4.18), encoded by lpn:lpg0217.
- H2O + ADP → Phosphate + AMP + 2 H+ in the cytosol. ADP phosphohydrolase (EC 3.6.1.5), encoded by lpu:LPE509_02235 or lpa:lpa_01464.
- H2O + GTP → Phosphate + GDP + H+ in the cytosol. 3.6.5.1-RXN (EC 3.6.1.15, 3.6.1.5), encoded by lpu:LPE509_02235 or lpa:lpa_01464.
- H2O + GDP → Phosphate + 2 H+ + GMP in the cytosol. Nucleoside-Diphosphatase (Gdp), Golgi (EC 3.6.1.42, 3.6.1.5, 3.6.1.6), encoded by lpu:LPE509_02235 or lpa:lpa_01464.
- XTP + H2O → PPi + 2 H+ + XMP in the cytosol. XTP pyrophosphohydrolase (EC 3.6.1.-, 3.6.1.19, 3.6.1.66), encoded by pbq:C3V37_07720 or htq:FRZ44_51300 or cst:CLOST_0588 or lpf:lpl2404.
- H2O + GTP → PPi + 2 H+ + GMP in the cytosol. GTP diphosphohydrolase (diphosphate-forming) (EC 3.6.1.19, 3.6.1.8), encoded by pbq:C3V37_07720 or salh:HMF8227_00523 or htq:FRZ44_51300 or pen:PSEEN1365 or cst:CLOST_0588 or lpf:lpl2404.
- ADPribose + H2O → AMP + 2 H+ + ribose-5-phosphate in the cytosol. Adp-Ribose Pyrophosphatase (EC 3.6.1.-, 3.6.1.13, 3.6.1.21), encoded by lpo:LPO_2432.
- Urate + NADH + O2 + H+ → 5-Hydroxyisourate + H2O + NAD in the cytosol. Urate,Nadh:Oxygen Oxidoreductase (5-Hydroxyisourate Forming) (EC 1.14.13.113), encoded by kgy:EHF36_08190.
- H2O + ATP → PPi + AMP + 2 H+ in the cytosol. ATP Pyrophosphatase (EC 3.6.1.8), encoded by salh:HMF8227_00523 or pen:PSEEN1365.
- Adenine + PRPP → PPi + AMP + H+ in the cytosol. ADENPRIBOSYLTRAN-RXN (EC 2.4.2.7, 2.4.2.8), encoded by syf:Synpcc7942_2454 or lpo:LPO_1532.
- PRPP + Guanine → PPi + H+ + GMP in the cytosol. Diphosphate 5-Phospho-Alpha-D-Ribosyltransferase (EC 2.4.2.22, 2.4.2.7, 2.4.2.8), encoded by syf:Synpcc7942_2454 or lpo:LPO_1532.
- 5-Amino-4-imidazolecarboxyamide + PRPP → AICAR + PPi + H+ in the cytosol. 1-(5'-Phosphoribosyl)-5-Amino-4-Imidazolecarboxamide:Pyrophosphate Phosphoribosyltransferase (EC 2.4.2.7), encoded by syf:Synpcc7942_2454.
- 5'-Phosphoribosyl-4-carboxy-5-aminoimidazole → 5-phosphoribosyl-5-carboxyaminoimidazole + H+ in the cytosol. 5-carboxyamino-1-(5-phospho-D-ribosyl)imidazole carboxymutase (EC 5.4.99.18), encoded by lph:LPV_0298.
- HYXN + PRPP → PPi + H+ + IMP in the cytosol. Hypoxanthine Phosphoribosyltransferase (EC 2.4.2.8), encoded by lpo:LPO_1532.
- ATP + L-Aspartate + 5'-Phosphoribosyl-4-carboxy-5-aminoimidazole → ADP + Phosphate + 2 H+ + SAICAR in the cytosol. Phosphoribosylaminoimidazole-Succinocarboxamide Synthetase (EC 6.3.2.6), encoded by lpn:lpg1675.
- (S)-(+)-allantoin + H2O → Allantoate + H+ in the cytosol. Allantoinase (EC 3.5.2.5), encoded by lpo:LPO_1667.
- →. ATP:ADP phosphatransferase, encoded by lpc:LPC_0969. Closed in the default model.
- ATP + GDP ⇌ ADP + GTP in the cytosol. Gdp Phosphotransferase (EC 2.7.4.6), encoded by lpc:LPC_0969.
- dIDP + ATP ⇌ dITP + ADP in the cytosol. Atp:Didp Phosphotransferase (EC 2.7.4.6), encoded by lpc:LPC_0969.
- dITP + H2O → dIMP + PPi + 2 H+ in the cytosol. 2'-Deoxyinosine-5'-triphosphate pyrophosphohydrolase (EC 3.6.1.-, 3.6.1.19), encoded by pbq:C3V37_07720 or htq:FRZ44_51300 or cst:CLOST_0588 or lpf:lpl2404.
- H2O + IDP → Phosphate + 2 H+ + IMP in the cytosol. Idp Phosphohydrolase (EC 3.6.1.5, 3.6.1.6, 3.6.1.64), encoded by lpu:LPE509_02235 or lpa:lpa_01464.
- H2O + ITP → Phosphate + H+ + IDP in the cytosol. Itp Phosphohydrolase (EC 3.6.1.-, 3.6.1.15, 3.6.1.5), encoded by lpu:LPE509_02235 or lpa:lpa_01464.
- ATP + IDP ⇌ ADP + ITP in the cytosol. ATP:IDP phosphotransferase (EC 2.7.4.6), encoded by lpc:LPC_0969.
- H2O + ITP → PPi + 2 H+ + IMP in the cytosol. Inosine 5'-triphosphate pyrophosphohydrolase (EC 3.6.1.-, 3.6.1.19, 3.6.1.8), encoded by pbq:C3V37_07720 or salh:HMF8227_00523 or htq:FRZ44_51300 or pen:PSEEN1365 or cst:CLOST_0588 or lpf:lpl2404.